# Degradation of aromatic compounds - Streptomyces tanashiensis
KEGG pathway staa01220
Organism: Streptomyces tanashiensis (Prokaryotes > Bacteria > Actinomycetota > Streptomyces)
The steps and any description are KEGG's general ones. This genome's genes are matched to them by orthology.
Class: Pathway map

Microorganisms are known to be capable of degrading diverse chemical substances including man-made chemicals in the environment that are mostly aromatic compounds. This diagram illustrates combination patterns of reaction modules for biodegradation of aromatic compounds, consisting of three main types of ring dihydroxylation modules, followed by meta- or ortho-cleavage modules, together with an optional preprocessing module for converting methyl group to carboxyl group on the aromatic ring.

[Trans-cinnamate degradation, trans-cinnamate => acetyl-CoA (module M00545, partly present)]
1. trans-Cinnamate => cis-3-(3-Carboxyethenyl)-3,5-cyclohexadiene-1,2-diol. trans-Cinnamate + Oxygen + NADH + H+ <=> cis-3-(3-Carboxyethenyl)-3,5-cyclohexadiene-1,2-diol + NAD+ (R06783, EC 1.14.12.19). Catalysed by 3-phenylpropionate/trans-cinnamate dioxygenase ferredoxin reductase component: LDH80_26925, LDH80_28710; 3-phenylpropionate/trans-cinnamate dioxygenase ferredoxin component: LDH80_29710.
2. cis-3-(3-Carboxyethenyl)-3,5-cyclohexadiene-1,2-diol => trans-2,3-Dihydroxycinnamate. Reaction R06785. No gene is listed for this step.
3. From the substrate of step 1: trans-Cinnamate => trans-3-Hydroxycinnamate. Reaction R06781. No gene is listed for this step.
4. trans-3-Hydroxycinnamate => trans-2,3-Dihydroxycinnamate. trans-3-Hydroxycinnamate + Oxygen + NADH + H+ <=> trans-2,3-Dihydroxycinnamate + H2O + NAD+ (R06787, EC 1.14.13.127). Catalysed by 3-(3-hydroxy-phenyl)propionate hydroxylase: LDH80_11540.
5. trans-2,3-Dihydroxycinnamate => 2-Hydroxy-6-ketononatrienedioate. Reaction R06788. No gene is listed for this step.
6. 2-Hydroxy-6-ketononatrienedioate => 2-Hydroxy-2,4-pentadienoate. Reaction R06789. No gene is listed for this step.
7. 2-Hydroxy-2,4-pentadienoate => 4-Hydroxy-2-oxopentanoate. 2-Hydroxy-2,4-pentadienoate + H2O <=> 4-Hydroxy-2-oxopentanoate (R02601, EC 4.2.1.80). Catalysed by 2-keto-4-pentenoate hydratase: LDH80_36350.
8. 4-Hydroxy-2-oxopentanoate => Acetaldehyde. Acetaldehyde + Pyruvate <=> 4-Hydroxy-2-oxopentanoate (R00750, EC 4.1.3.39). Catalysed by 4-hydroxy 2-oxovalerate aldolase: dmpG (LDH80_36360).
9. Acetaldehyde => Acetyl-CoA. Acetaldehyde + CoA + NAD+ <=> Acetyl-CoA + NADH + H+ (R00228, EC 1.2.1.10). Catalysed by acetaldehyde dehydrogenase: LDH80_36355.

[Further reactions]
- 4-Methylbenzyl alcohol => p-Tolualdehyde. 4-Methylbenzyl alcohol + NAD+ <=> p-Tolualdehyde + NADH + H+ (R05282, EC 1.1.1.90). Catalysed by aryl-alcohol dehydrogenase: LDH80_37820.
- 2-Methylbenzyl alcohol => 2-Methylbenzaldehyde. 2-Methylbenzyl alcohol + NAD+ <=> 2-Methylbenzaldehyde + NADH + H+ (R05348, EC 1.1.1.90). Catalysed by aryl-alcohol dehydrogenase: LDH80_37820.
- 3-Methylbenzyl alcohol => 3-Methylbenzaldehyde. 3-Methylbenzyl alcohol + NAD+ <=> 3-Methylbenzaldehyde + NADH + H+ (R05347, EC 1.1.1.90). Catalysed by aryl-alcohol dehydrogenase: LDH80_37820.
- 5-Carboxymethyl-2-hydroxymuconate <=> 5-Carboxy-2-oxohept-3-enedioate (R04379, EC 5.3.3.10). Catalysed by 5-carboxymethyl-2-hydroxymuconate isomerase: LDH80_28135.
- 2-Oxo-2,3-dihydrofuran-5-acetate => 3-Oxoadipate. 2-Oxo-2,3-dihydrofuran-5-acetate + H2O <=> 3-Oxoadipate (R02991, EC 3.1.1.24). Catalysed by 3-oxoadipate enol-lactonase: LDH80_15930; 3-oxoadipate enol-lactonase / 4-carboxymuconolactone decarboxylase: LDH80_08740, pcaD (LDH80_35505).
- Benzyl alcohol => Benzaldehyde. Benzyl alcohol + NAD+ <=> Benzaldehyde + NADH + H+ (R01763, EC 1.1.1.90). Catalysed by aryl-alcohol dehydrogenase: LDH80_37820.
- 3,4-Dihydroxybenzoate => 3-Carboxy-cis,cis-muconate. 3,4-Dihydroxybenzoate + Oxygen <=> 3-Carboxy-cis,cis-muconate (R01631, EC 1.13.11.3). Catalysed by protocatechuate 3,4-dioxygenase, alpha subunit: pcaG (LDH80_35495); protocatechuate 3,4-dioxygenase, beta subunit: pcaH (LDH80_35490).
- 3-Carboxy-cis,cis-muconate => 2-Carboxy-2,5-dihydro-5-oxofuran-2-acetate. 2-Carboxy-2,5-dihydro-5-oxofuran-2-acetate <=> 3-Carboxy-cis,cis-muconate (R03307, EC 5.5.1.2). Catalysed by 3-carboxy-cis,cis-muconate cycloisomerase: pcaB (LDH80_35500).
- 2-Carboxy-2,5-dihydro-5-oxofuran-2-acetate => 2-Oxo-2,3-dihydrofuran-5-acetate. 2-Carboxy-2,5-dihydro-5-oxofuran-2-acetate <=> 2-Oxo-2,3-dihydrofuran-5-acetate + CO2 (R03470, EC 4.1.1.44). Catalysed by 3-oxoadipate enol-lactonase / 4-carboxymuconolactone decarboxylase: LDH80_08740, pcaD.
- 4-Hydroxybenzoate => 3,4-Dihydroxybenzoate. 4-Hydroxybenzoate + Oxygen + NADPH + H+ <=> 3,4-Dihydroxybenzoate + NADP+ + H2O (R01298, EC 1.14.13.2). Catalysed by p-hydroxybenzoate 3-monooxygenase: LDH80_35510, LDH80_37555.
- Phenol => 4-Hydroxybenzoate. 4-Hydroxybenzoate <=> Phenol + CO2 (R01238, EC 4.1.1.61). Catalysed by flavin prenyltransferase: LDH80_22910.
- epsilon-Caprolactone => 6-Hydroxyhexanoic acid. epsilon-Caprolactone + H2O <=> 6-Hydroxyhexanoic acid (R03751, EC 3.1.1.17). Catalysed by gluconolactonase: LDH80_35350.
- Adipate semialdehyde => Adipate. Adipate semialdehyde + NADP+ + H2O <=> Adipate + NADPH + H+ (R05099, EC 1.2.1.4). Catalysed by NADP-dependent aldehyde dehydrogenase: LDH80_29925.
- 4-Hydroxyphenylacetate => 3,4-Dihydroxyphenylacetate. 4-Hydroxyphenylacetate + Oxygen + NADH + H+ <=> 3,4-Dihydroxyphenylacetate + NAD+ + H2O (R02698, EC 1.14.14.9). Catalysed by 4-hydroxyphenylacetate 3-monooxygenase: LDH80_13060.
- 3,4-Dihydroxy-9,10-secoandrosta-1,3,5(10)-triene-9,17-dione => 3-Hydroxy-5,9,17-trioxo-4,5:9,10-disecoandrosta-1(10),2-dien-4-oate. 3,4-Dihydroxy-9,10-secoandrosta-1,3,5(10)-triene-9,17-dione + Oxygen <=> 3-Hydroxy-5,9,17-trioxo-4,5:9,10-disecoandrosta-1(10),2-dien-4-oate (R04597, EC 1.13.11.25). Catalysed by 3,4-dihydroxy-9,10-secoandrosta-1,3,5(10)-triene-9,17-dione 4,5-dioxygenase: LDH80_36410.
- 3-Hydroxy-5,9,17-trioxo-4,5:9,10-disecoandrosta-1(10),2-dien-4-oate => 3-[(3aS,4S,7aS)-7a-Methyl-1,5-dioxo-octahydro-1H-inden-4-yl]propanoate. 3-Hydroxy-5,9,17-trioxo-4,5:9,10-disecoandrosta-1(10),2-dien-4-oate + H2O <=> 3-[(3aS,4S,7aS)-7a-Methyl-1,5-dioxo-octahydro-1H-inden-4-yl]propanoate + (2Z,4Z)-2-Hydroxyhexa-2,4-dienoate (R09883, EC 3.7.1.17). Catalysed by 4,5:9,10-diseco-3-hydroxy-5,9,17-trioxoandrosta-1(10),2-diene-4-oate hydrolase: LDH80_36405.
- 3-(3-Hydroxyphenyl)propanoic acid => 3-(2,3-Dihydroxyphenyl)propanoate. 3-(3-Hydroxyphenyl)propanoic acid + Oxygen + NADH + H+ <=> 3-(2,3-Dihydroxyphenyl)propanoate + H2O + NAD+ (R06786, EC 1.14.13.127). Catalysed by 3-(3-hydroxy-phenyl)propionate hydroxylase: LDH80_11540.
- Phenylpropanoate => cis-3-(Carboxy-ethyl)-3,5-cyclo-hexadiene-1,2-diol. Phenylpropanoate + Oxygen + NADH + H+ <=> cis-3-(Carboxy-ethyl)-3,5-cyclo-hexadiene-1,2-diol + NAD+ (R06782, EC 1.14.12.19). Catalysed by 3-phenylpropionate/trans-cinnamate dioxygenase ferredoxin reductase component: LDH80_26925, LDH80_28710; 3-phenylpropionate/trans-cinnamate dioxygenase ferredoxin component: LDH80_29710.
- 1-Hydroxymethylnaphthalene => 1-Naphthaldehyde. 1-Hydroxymethylnaphthalene + NAD+ <=> 1-Naphthaldehyde + NADH + H+ (R06917, EC 1.1.1.1). Catalysed by S-(hydroxymethyl)glutathione dehydrogenase / alcohol dehydrogenase: LDH80_27735, LDH80_30870.
- (2-Naphthyl)methanol => 2-Naphthaldehyde. (2-Naphthyl)methanol + NAD+ <=> 2-Naphthaldehyde + NADH + H+ (R06927, EC 1.1.1.1). Catalysed by S-(hydroxymethyl)glutathione dehydrogenase / alcohol dehydrogenase: LDH80_27735, LDH80_30870.
